Organism: Providencia rettgeri DSM 1131
Category: Metabolite Pathway / Metabolic
Propagated by homology from SMP0000903

Description
The degradation of galactose, also known as Leloir pathway, requires 3 main enzymes once Beta-D-galactose has been converted to galactose through an Aldose-1-epimerase. These are: galactokinase , galactose-1-phosphate uridylyltransferase and UDP-glucose 4-epimerase. Beta-D-galactose can be uptaken from the environment through a galactose proton symporter. It can also be produced by lactose degradation involving a lactose permease to uptake lactose from the environment and a beta-galactosidase to turn lactose into Beta-D-galactose. Galactose is degraded through the following process: Beta-D-galactose is introduced into the cytoplasm through a galactose proton symporter, or it can be synthesized from an alpha lactose that is introduced into the cytoplasm through a lactose permease. Alpha lactose interacts with water through a beta-galactosidase resulting in a beta-D-glucose and beta-D-galactose. Beta-D-galactose is isomerized into D-galactose. D-Galactose undergoes phosphorylation through a galactokinase, hence producing galactose 1 phosphate. On the other side of the pathway, a gluose-1-phosphate (product of the interaction of alpha-D-glucose 6-phosphate with a phosphoglucomutase resulting in a alpha-D-glucose-1-phosphate, an isomer of Glucose 1-phosphate, or an isomer of Beta-D-glucose 1-phosphate) interacts with UTP and a hydrogen ion in order to produce a uridine diphosphate glucose. This is followed by the interaction of galactose-1-phosphate with an established amount of uridine diphosphate glucose through a galactose-1-phosphate uridylyltransferase, which in turn output a glucose-1-phosphate and a uridine diphosphate galactose. The glucose -1-phosphate is transformed into a uridine diphosphate glucose through UTP--glucose-1-phosphate uridylyltransferase. The product, uridine diphosphate glucose, can undergo a reversible reaction in which it can be turned into uridine diphosphategalactose through an UDP-glucose 4-epimerase, and so the cycle can keep going as long as more lactose or galactose is imported into the cell.

Pathway: Galactose Degradation/Leloir Pathway (SMP0430051)